filtered-Reactions.tbl (DriesClose/Validation-PaRMMoSaHN): aliphatic glucosinolate biosynthesis, side chain elongation cycle
Organism: an organism or community that the file does not name
3 reactions and 1 gene.

1. (2R,3S)-3-methylmalate:NAD+ oxidoreductase (rxn00735_c0), EC 1.1.1.85
   NAD + D-erythro-3-Methylmalate => CO2 + NADH + 2-Oxobutyrate  (cytosol)
   Genes: EGBHEG_23940

2. 3-Isopropylmalate:NAD+ oxidoreductase (rxn03062_c0), EC 1.1.1.85
   NAD + 3-Isopropylmalate <=> H+ + NADH + 2-isopropyl-3-oxosuccinate  (cytosol)
   Genes: EGBHEG_23940

3. 3-isopropylmalate dehydrogenase (rxn11245_c0), EC 1.1.1.85
   NAD + 3-Isopropylmalate => CO2 + NADH + 4MOP  (cytosol)
   Genes: EGBHEG_23940